Cardiolipin Biosynthesis CL(14:0(3-OH)/14:0/14:0(3-OH)/14:0) (SMP0673584)

Organism: Pseudomonas aeruginosa (strain ATCC 15692 / PAO1 / 1C / PRS 101 / LMG 12228)
Category: Metabolite Pathway / Metabolic
Propagated by homology from SMP0631227

Description:
Phospholipids are membrane components in E. coli. The major phospholipids of E. coli are phosphatidylethanolamine, phosphatidylglycerol, and cardiolipin. All phospholipids contain sn-glycerol-3-phosphate esterified with fatty acids at the sn-1 and sn-2 positions. The reaction starts from a glycerone phosphate (dihydroxyacetone phosphate) produced in glycolysis. The glycerone phosphate is transformed into an sn-glycerol 3-phosphate (glycerol 3 phosphate) by NADPH-driven glycerol-3-phosphate dehydrogenase. sn-Glycerol 3-phosphate is transformed to a 1-acyl-sn-glycerol 3-phosphate (lysophosphatidic acid). This can be achieved by an sn-glycerol-3-phosphate acyltransferase that interacts either with a long-chain acyl-CoA or with an acyl-[acp]. The 1-acyl-sn-glycerol 3-phosphate is transformed into a 1,2-diacyl-sn-glycerol 3-phosphate (phosphatidic acid) through a 1-acylglycerol-3-phosphate O-acyltransferase. This compound is then converted into a CPD-diacylglycerol through a CTP phosphatidate cytididyltransferase. CPD-diacylglycerol can be transformed either into an L-1-phosphatidylserine or an L-1-phosphatidylglycerol-phosphate through a phosphatidylserine synthase or a phosphatidylglycerophosphate synthase, respectively. The L-1-phosphatidylserine transforms into L-1-phosphatidylethanolamine through a phosphatidylserine decarboxylase. On the other hand, L-1-phosphatidylglycerol-phosphate gets transformed into an L-1-phosphatidyl-glycerol through a phosphatidylglycerophosphatase. These 2 products combine to produce a cardiolipin and an ethanolamine. The L-1 phosphatidyl-glycerol can also interact with cardiolipin synthase resulting in a glycerol and a cardiolipin.